Glycolysis/ Gluconeogenesis in Acinetobacter baumannii strain 470.3774
Subsystem of iCN718 strain model 470.3774, a genome-scale metabolic model of Acinetobacter baumannii strain 470.3774. It holds 17 reactions and 30 genes.

1. Aldose 1-epimerase (glucose) (GALM1)
   D-Glucose (glc__bD_c) <=> D-Glucose (glc__D_c)  (cytosol)
   Genes: ABAYE2829

2. Phosphoglucomutase (PGMT), EC 5.4.2.2, 5.4.2.5, 5.4.2.8
   D-Glucose 1-phosphate <=> D-Glucose 6-phosphate  (cytosol)
   Genes: ABAYE2928 or ABAYE3800

3. Glucose 6 phosphate isomerase (G6PI), EC 5.1.3.15, 5.3.1.9
   D-Glucose 6-phosphate <=> Beta D glucose 6 phosphate C6H11O9P  (cytosol)
   Genes: ABAYE3801

4. Glucose 6 phosphate isomerase (G6PI3), EC 5.3.1.9
   Beta D glucose 6 phosphate C6H11O9P <=> D-Fructose 6-phosphate  (cytosol)
   Genes: ABAYE3801

5. Glucose-6-phosphate isomerase (PGI), EC 5.3.1.9
   D-Glucose 6-phosphate <=> D-Fructose 6-phosphate  (cytosol)
   Genes: ABAYE3801

6. Fructose-bisphosphatase (FBP), EC 3.1.3.11
   D-Fructose 1,6-bisphosphate + H2O => D-Fructose 6-phosphate + Phosphate  (cytosol)
   Genes: ABAYE0899

7. Fructose-bisphosphate aldolase (FBA), EC 4.1.2.13
   D-Fructose 1,6-bisphosphate <=> Dihydroxyacetone phosphate + Glyceraldehyde 3-phosphate  (cytosol)
   Genes: ABAYE2088

8. Triose-phosphate isomerase (TPI), EC 5.3.1.1
   Dihydroxyacetone phosphate <=> Glyceraldehyde 3-phosphate  (cytosol)
   Genes: ABAYE3443

9. Glyceraldehyde-3-phosphate dehydrogenase (GAPD), EC 1.2.1.12, 1.2.1.59
   Glyceraldehyde 3-phosphate + NAD+ + Phosphate <=> 3-Phospho-D-glyceroyl phosphate + H+ + NADH  (cytosol)
   Genes: ABAYE0958

10. Phosphoglycerate kinase (PGK), EC 2.7.2.3
   3-Phospho-D-glycerate + ATP C10H12N5O13P3 <=> 3-Phospho-D-glyceroyl phosphate + ADP C10H12N5O10P2  (cytosol)
   Genes: ABAYE2090

11. Phosphoglycerate mutase (PGM), EC 5.4.2.1, 5.4.2.11, 5.4.2.12
   D-Glycerate 2-phosphate <=> 3-Phospho-D-glycerate  (cytosol)
   Genes: ABAYE3537

12. Enolase (ENO), EC 4.2.1.11
   D-Glycerate 2-phosphate <=> H2O + Phosphoenolpyruvate  (cytosol)
   Genes: ABAYE1669

13. Alcohol dehydrogenase (ethanol) (ALCD2x), EC 1.1.1.1, 1.1.1.71
   Ethanol + NAD+ <=> Acetaldehyde + H+ + NADH  (cytosol)
   Genes: ABAYE0763 or ABAYE1463 or ABAYE1522 or ABAYE1861 or p2ABAYE0004 or p3ABAYE0020 or p3ABAYE0024

14. Aldehyde dehydrogenase (acetaldehyde, NAD) (ALDD2x), EC 1.2.1.3, 1.2.1.5
   Acetaldehyde + H2O + NAD+ => Acetate + 2 H+ + NADH  (cytosol)
   Genes: ABAYE1028 or ABAYE1460 or ABAYE2333 or ABAYE2837

15. Acetyl-CoA synthetase (ACS), EC 6.2.1.1
   Acetate + ATP C10H12N5O13P3 + CoA <=> Acetyl-CoA + AMP C10H12N5O7P + Diphosphate  (cytosol)
   Genes: ABAYE0179 or ABAYE1413 or ABAYE3766

16. Pyruvate dehydrogenase (dihydrolipoamide) reversible (PDHbr), EC 2.3.1.12, 2.3.1.168
   S-Acetyldihydrolipoamide + CoA <=> Acetyl-CoA + Dihydrolipoamide C8H17NOS2  (cytosol)
   Genes: ABAYE0158 or ABAYE1946

17. Pyruvate dehydrogenase (dihydrolipoamide dehydrogenase) reversible (PDHcr), EC 1.8.1, 1.8.1.4
   Dihydrolipoamide C8H17NOS2 + NAD+ => H+ + Lipoamide C8H15NOS2 + NADH  (cytosol)
   Genes: ABAYE0505 or ABAYE0782 or ABAYE1945